One subsystem of Lactobacillus casei UCD174 (Tjmoutinho/Lactobacillus), a genome-scale metabolic model of Lacticaseibacillus casei UCD174: 6 reactions and 1 gene.
The model file names no subsystems; reactions are grouped by the subsystem or pathway that their identifiers have in BiGG, VMH, KEGG or MetaCyc, so a group may be only a fragment of its pathway.

reaction | equation | compartment | EC | gene rule | PMID
Hexanoyl-CoA:acetyl-CoA C-acyltransferase | Acetyl-CoA + Hexanoyl-CoA <=> CoA + 3-Oxooctanoyl-CoA | cytosol | 2.3.1.16 | 1051659_._3_._peg_._1955 | -
Octanoyl-CoA:acetyl-CoA C-acyltransferase | Acetyl-CoA + Octanoyl-CoA <=> CoA + 3-Oxodecanoyl-CoA | cytosol | 2.3.1.16 | 1051659_._3_._peg_._1955 | -
myristoyl-CoA:acetylCoA C-myristoyltransferase | Acetyl-CoA + Myristoyl-CoA <=> CoA + 3-Oxopalmitoyl-CoA | cytosol | 2.3.1.155, 2.3.1.16 | 1051659_._3_._peg_._1955 | -
Decanoyl-CoA:acetyl-CoA C-acyltransferase | Acetyl-CoA + Decanoyl-CoA <=> CoA + 3-Oxododecanoyl-CoA | cytosol | 2.3.1.16 | 1051659_._3_._peg_._1955 | -
butanoyl-CoA:acetyl-CoA C-butanoyltransferase | Acetyl-CoA + Butyryl-CoA <=> CoA + 3-Oxohexanoyl-CoA | cytosol | 2.3.1.16, 2.3.1.9 | 1051659_._3_._peg_._1955 or 1051659_._3_._peg_._1955 | -
Lauroyl-CoA:acetyl-CoA C-acyltransferase | Acetyl-CoA + Lauroyl-CoA <=> CoA + 3-Oxotetradecanoyl-CoA | cytosol | 2.3.1.16 | 1051659_._3_._peg_._1955 | -

Subsystem: Fatty acid elongation